AGORA2 Staphylococcus epidermidis 14 1 R1 SE: Alanine and aspartate metabolism
Organism: Staphylococcus epidermidis 14 1 R1 SE
10 reactions and 8 genes.

reaction | equation | compartment | EC | gene rule | PMID
L-alanine dehydrogenase | L-alanine + H2O + NAD+ -> H+ + NADH + Ammonium + Pyruvate | cytosol | 1.4.1.1 | 1000590.6.147.peg | -
ala-L[c]:3-oxopropanoate aminotransferase | 2-methyl-3-oxopropanoate + L-alanine <-> (S)-3-aminoisobutyric acid + Pyruvate | cytosol | 2.6.1.18 | WP_002474955.1 | -
Alanine Racemase | L-alanine <-> D-alanine | cytosol | 5.1.1.1 | 1000590.6.253.peg | -
D-alanine--D-alanine ligase (EC 6.3.2.4) | 2 D-alanine + ATP -> ADP + D-Alanyl-D-alanine + H+ + phosphate | cytosol | 6.3.2.4 | - | -
D-Aspartate:2-oxoglutarate aminotransferase | 4-hydroxy-2-oxoglutarate(2-) + D-aspartate <-> erythro-4-hydroxy-L-glutamate(1-) + Oxaloacetate | cytosol | - | WP_002474955.1 | -
N-Acetyl-L-Aspartate Amidohydrolase | N-acetyl-L-aspartate(2-) + H2O -> Acetate + L-aspartate | cytosol | 3.5.1.15 | HMPREF9956_RS06505 | -
Argininosuccinate Synthase | L-aspartate + ATP + L-citrulline -> AMP + N(omega)-(L-Arginino)succinate + H+ + Diphosphate | cytosol | 6.3.4.5 | 1000590.6.320_23.peg | -
Argininosuccinate Lyase | N(omega)-(L-Arginino)succinate <-> L-arginine + Fumarate | cytosol | 4.3.2.1 | 1000590.6.1614_25.peg or 1000590.6.319_26.peg | -
Asparagine Synthase (Glutamine-Hydrolysing) | L-aspartate + ATP + L-glutamine + H2O -> AMP + L-asparagine + L-glutamate + H+ + Diphosphate | cytosol | 6.3.5.4 | - | -
L-Asparagine Amidohydrolase / Cyanoamino Acid Metabolism / Nitrogen Metabolism Ec:3.5.1.1 Ec:3.5.1.38 | L-asparagine + H2O -> L-aspartate + Ammonium | cytosol | 3.5.1.38 | 1000590.6.611_15.peg | -